One subsystem of Path2Models BMID000000140870, a genome-scale metabolic model of Yersinia pestis (strain D106004): 19 reactions and 16 genes.
The model assigns no subsystems; reactions are grouped by the KEGG pathway of their KEGG reaction, so a group may be only a fragment of its pathway. Arrows are two-way because the pipeline did not curate directions.

1. Succinate-semialdehyde:NADP+ oxidoreductase, EC 1.2.1.16, 1.2.1.79
   2 H(+) + succinate(2-) + NADPH <-> 4-oxobutanoate + H2O + NADP(+)  (intracellular)
   Genes: YPD4_1140 or YPD4_3159
   KEGG R00714

2. 5-carboxymethyl-2-hydroxymuconic-semialdehyde:NADP+ oxidoreductase, EC 1.1.1.312, 1.2.1.45
   H(+) + H(+) + (3E)-5-oxopent-3-ene-1,2,5-tricarboxylate + NADPH <-> 5-Carboxymethyl-2-hydroxymuconic semialdehyde + H2O + NADP(+)  (intracellular)
   Genes: YPD4_1561
   KEGG R04419

3. 3,4-Dihydroxyphenylacetate:oxygen 2,3-oxidoreductase (decyclizing), EC 1.13.11.15
   H(+) + 5-Carboxymethyl-2-hydroxymuconic semialdehyde <-> dioxygen + (3,4-dihydroxyphenyl)acetate  (intracellular)
   Genes: YPD4_1562
   KEGG R03303

4. 4-hydroxyphenylacetate,NADH:oxygen oxidoreductase (3-hydroxylating), EC 1.14.14.9
   H2O + (3,4-dihydroxyphenyl)acetate + NAD(+) <-> H(+) + NADH(2-) + dioxygen + 4-hydroxyphenylacetate  (intracellular)
   Genes: YPD4_1567 or YPD4_1568
   KEGG R02698

5. Succinate-semialdehyde:NAD+ oxidoreductase, EC 1.2.1.16, 1.2.1.24
   2 H(+) + NADH(2-) + succinate(2-) <-> 4-oxobutanoate + H2O + NAD(+)  (intracellular)
   Genes: YPD4_1140 or YPD4_3159
   KEGG R00713

6. 3,4-dihydroxyphenylethyleneglycol:NAD+ oxidoreductase, EC 1.1.1.1
   3,4-dihydroxyphenylethyleneglycol + NAD(+) <-> H(+) + NADH(2-) + 3,4-dihydroxymandelaldehyde  (intracellular)
   Genes: YPD4_1335 or YPD4_1917
   KEGG R04880

7. 3-Hydroxyphenylacetate,NADH:oxygen oxidoreductase (3-hydroxylating), EC 1.14.14.9
   H2O + (3,4-dihydroxyphenyl)acetate + NAD(+) <-> H(+) + NADH(2-) + 3-hydroxyphenylacetate + dioxygen  (intracellular)
   Genes: YPD4_1567 or YPD4_1568
   KEGG R03299

8. 5-carboxymethyl-2-hydroxymuconic-semialdehyde:NAD+ oxidoreductase, EC 1.1.1.312, 1.2.1.45, 1.2.1.60
   2 H(+) + NADH(2-) + (3E)-5-oxopent-3-ene-1,2,5-tricarboxylate <-> 5-Carboxymethyl-2-hydroxymuconic semialdehyde + H2O + NAD(+)  (intracellular)
   Genes: YPD4_1561
   KEGG R04418

9. L-Tyrosine:oxygen oxidoreductase (deaminating), EC 1.4.3.2
   H(+) + H2O + dioxygen + L-tyrosine zwitterion <-> H(+) + NH4(+) + 3-(4-hydroxyphenyl)pyruvate + hydrogen peroxide  (intracellular)
   Genes: YPD4_0282 or YPD4_1378
   KEGG R00729

10. L-tyrosine:2-oxoglutarate aminotransferase, EC 2.6.1.1, 2.6.1.5, 2.6.1.57, 2.6.1.9
   2-oxoglutarate + L-tyrosine zwitterion <-> 3-(4-hydroxyphenyl)pyruvate + L-glutamate  (intracellular)
   Genes: YPD4_1378 or YPD4_0282
   KEGG R00734

11. L-tyrosine:pyruvate aminotransferase, EC 2.6.1.58
   pyruvate + L-tyrosine zwitterion <-> 3-(4-hydroxyphenyl)pyruvate + L-alanine zwitterion  (intracellular)
   Genes: YPD4_0282 or YPD4_1378
   KEGG R09254

12. 4-hydroxy-2-oxo-heptandioate succinate semialdehyde-lyase (pyruvate-forming), EC 4.1.2.-, 4.1.2.n4
   4-oxobutanoate + pyruvate <-> 4-hydroxy-2-ketopimelate  (intracellular)
   Genes: YPD4_1565
   KEGG R01645, R01647

13. R04895, EC 4.2.1.-
   2-oxohept-3-enedioate + H2O <-> 4-hydroxy-2-ketopimelate  (intracellular)
   Genes: YPD4_1564
   KEGG R04895, R06897

14. R04131, EC 4.2.1.-
   H2O + 2-Oxohept-3-enedioate <-> 4-hydroxy-2-ketopimelate  (intracellular)
   Genes: YPD4_1564
   KEGG R04131, R04132

15. 3,4-Dihydroxy-L-phenylalanine carboxy-lyase, EC 4.1.1.25, 4.1.1.28
   H(+) + L-dopa zwitterion <-> CO(2) + dopamine  (intracellular)
   Genes: YPD4_1061
   KEGG R02080

16. L-tyrosine carboxy-lyase (tyramine-forming), EC 4.1.1.25, 4.1.1.28
   H(+) + L-tyrosine zwitterion <-> CO(2) + tyramine  (intracellular)
   Genes: YPD4_1061
   KEGG R00736

17. 5-oxopent-3-ene-1,2,5-tricarboxylate carboxy-lyase, EC 4.1.1.68
   H(+) + 5-Carboxy-2-oxohept-3-enedioate <-> CO(2) + 2-oxohept-3-enedioate  (intracellular)
   Genes: YPD4_1559 or YPD4_1560
   KEGG R04380

18. R04134, EC 5.3.3.-
   2-oxohept-3-enedioate <-> 2-Oxohept-3-enedioate  (intracellular)
   Genes: YPD4_1559 or YPD4_1560
   KEGG R04134

19. 5-Carboxymethyl-2-hydroxymuconate delta2,delta4-2-oxo,delta3-isomerase, EC 5.3.3.10
   (3E)-5-oxopent-3-ene-1,2,5-tricarboxylate <-> 5-Carboxy-2-oxohept-3-enedioate  (intracellular)
   Genes: YPD4_1563
   KEGG R04379

Subsystem: Tyrosine metabolism